The Consensus Genome-Scale Metabolic Model of Yeast (hongzhonglu/digital_cell_course): Inositol phosphate metabolism
Organism: Saccharomyces cerevisiae S288C
105 reactions and 14 genes.

reaction | equation | compartment | EC | gene rule | PMID
4PP-IP5 depyrophosphorylation to IP6 | 4-diphospho-1D-myo-inositol pentakisphosphate + H2O => H+ + myo-inositol hexakisphosphate + phosphate | cytoplasm | 2.7.4.21, 2.7.4.24, 3.6.1.52, 3.6.1.60 | VIP1 or DDP1 | 17412958
5-diphosphoinositol-1,2,3,4,6-pentakisphosphate diphosphohydrolase | 5-diphospho-1D-myo-inositol pentakisphosphate + H2O => H+ + myo-inositol hexakisphosphate + phosphate | cytoplasm | 3.6.1.52, 3.6.1.60 | DDP1 | 10419486
5PP-IP5 pyrophosphorylation to 4,5-PP2-IP4 | 5-diphospho-1D-myo-inositol pentakisphosphate + 2 H+ + phosphate <=> 4,5-bis(diphospho)-1D-myo-inositol tetrakisphosphate + H2O | cytoplasm | 2.7.4.21, 2.7.4.24 | VIP1 | 17412958
5PP-IP5 pyrophosphorylation to 5,6-PP2-IP4 | 5-diphospho-1D-myo-inositol pentakisphosphate + 2 H+ + phosphate <=> 5,6-bis(diphospho)-1D-myo-inositol tetrakisphosphate + H2O | cytoplasm | 2.7.4.21, 2.7.4.24 | VIP1 | 17412958
diphosphoinositol-1,3,4,6-tetrakisphosphate diphosphohydrolase | 5,6-bis(diphospho)-1D-myo-inositol tetrakisphosphate + 3 H2O => 3 H+ + myo-inositol 1,3,4,5,6-pentakisphosphate + 3 phosphate | cytoplasm | 3.6.1.52, 3.6.1.60 | DDP1 | 10419486
6PP-IP5 depyrophosphorylation to IP6 | 6-diphospho-1D-myo-inositol pentakisphosphate + H2O => H+ + myo-inositol hexakisphosphate + phosphate | cytoplasm | 2.7.4.21, 2.7.4.24, 3.6.1.52, 3.6.1.60 | VIP1 or DDP1 | 17412958
myo-inositol-1-phosphate synthase | D-glucose 6-phosphate => 1D-myo-inositol 1-phosphate | cytoplasm | 5.5.1.4 | INO1 | -
myo-inositol 1-phosphatase | 1D-myo-inositol 1-phosphate + H2O => myo-inositol + phosphate | cytoplasm | 3.1.3.25 | INM2 or INM1 | 10844654
PI synthase (1-16:1, 2-16:1), ER membrane | CDP-diacylglycerol (1-16:1, 2-16:1) + myo-inositol => 2 H+ + CMP + 1-phosphatidyl-1D-myo-inositol (1-16:1, 2-16:1) | endoplasmic reticulum membrane | 2.7.8.11 | PIS1 | 22345606
phosphatidylinositol 4-kinase (1-16:0, 2-16:1), nucleus | ATP + H+ + 1-phosphatidyl-1D-myo-inositol (1-16:0, 2-16:1) => ADP + 1-phosphatidyl-1D-myo-inositol 4-phosphate (1-16:0, 2-16:1) | nucleus | 2.7.1.67 | PIK1 | 22345606
PI 4-P 5-kinase (1-16:0, 2-16:1), nucleus | ATP + H+ + 1-phosphatidyl-1D-myo-inositol 4-phosphate (1-16:0, 2-16:1) => ADP + 1-phosphatidyl-1D-myo-inositol 4,5-bisphosphate (1-16:0, 2-16:1) | nucleus | 2.7.1.68 | MSS4 | 22345606
phosphatidylinositol 4-kinase (1-16:1, 2-16:1), nucleus | ATP + H+ + 1-phosphatidyl-1D-myo-inositol (1-16:1, 2-16:1) => ADP + 1-phosphatidyl-1D-myo-inositol 4-phosphate (1-16:1, 2-16:1) | nucleus | 2.7.1.67 | PIK1 | 22345606
PI 4-P 5-kinase (1-16:1, 2-16:1), nucleus | ATP + H+ + 1-phosphatidyl-1D-myo-inositol 4-phosphate (1-16:1, 2-16:1) => ADP + 1-phosphatidyl-1D-myo-inositol 4,5-bisphosphate (1-16:1, 2-16:1) | nucleus | 2.7.1.68 | MSS4 | 22345606
phosphatidylinositol 4-kinase (1-18:0, 2-16:1), nucleus | ATP + H+ + 1-phosphatidyl-1D-myo-inositol (1-18:0, 2-16:1) => ADP + 1-phosphatidyl-1D-myo-inositol 4-phosphate (1-18:0, 2-16:1) | nucleus | 2.7.1.67 | PIK1 | 22345606
PI 4-P 5-kinase (1-18:0, 2-16:1), nucleus | ATP + H+ + 1-phosphatidyl-1D-myo-inositol 4-phosphate (1-18:0, 2-16:1) => ADP + 1-phosphatidyl-1D-myo-inositol 4,5-bisphosphate (1-18:0, 2-16:1) | nucleus | 2.7.1.68 | MSS4 | 22345606
phosphatidylinositol 4-kinase (1-18:1, 2-16:1), nucleus | ATP + H+ + 1-phosphatidyl-1D-myo-inositol (1-18:1, 2-16:1) => ADP + 1-phosphatidyl-1D-myo-inositol 4-phosphate (1-18:1, 2-16:1) | nucleus | 2.7.1.67 | PIK1 | 22345606
PI 4-P 5-kinase (1-18:1, 2-16:1), nucleus | ATP + H+ + 1-phosphatidyl-1D-myo-inositol 4-phosphate (1-18:1, 2-16:1) => ADP + 1-phosphatidyl-1D-myo-inositol 4,5-bisphosphate (1-18:1, 2-16:1) | nucleus | 2.7.1.68 | MSS4 | 22345606
phosphatidylinositol 4-kinase (1-16:0, 2-18:1), nucleus | ATP + H+ + 1-phosphatidyl-1D-myo-inositol (1-16:0, 2-18:1) => ADP + 1-phosphatidyl-1D-myo-inositol 4-phosphate (1-16:0, 2-18:1) | nucleus | 2.7.1.67 | PIK1 | 22345606
PI 4-P 5-kinase (1-16:0, 2-18:1), nucleus | ATP + H+ + 1-phosphatidyl-1D-myo-inositol 4-phosphate (1-16:0, 2-18:1) => ADP + 1-phosphatidyl-1D-myo-inositol 4,5-bisphosphate (1-16:0, 2-18:1) | nucleus | 2.7.1.68 | MSS4 | 22345606
phosphatidylinositol 4-kinase (1-16:1, 2-18:1), nucleus | ATP + H+ + 1-phosphatidyl-1D-myo-inositol (1-16:1, 2-18:1) => ADP + 1-phosphatidyl-1D-myo-inositol 4-phosphate (1-16:1, 2-18:1) | nucleus | 2.7.1.67 | PIK1 | 22345606
PI 4-P 5-kinase (1-16:1, 2-18:1), nucleus | ATP + H+ + 1-phosphatidyl-1D-myo-inositol 4-phosphate (1-16:1, 2-18:1) => ADP + 1-phosphatidyl-1D-myo-inositol 4,5-bisphosphate (1-16:1, 2-18:1) | nucleus | 2.7.1.68 | MSS4 | 22345606
phosphatidylinositol 4-kinase (1-18:0, 2-18:1), nucleus | ATP + H+ + 1-phosphatidyl-1D-myo-inositol (1-18:0, 2-18:1) => ADP + 1-phosphatidyl-1D-myo-inositol 4-phosphate (1-18:0, 2-18:1) | nucleus | 2.7.1.67 | PIK1 | 22345606
PI 4-P 5-kinase (1-18:0, 2-18:1), nucleus | ATP + H+ + 1-phosphatidyl-1D-myo-inositol 4-phosphate (1-18:0, 2-18:1) => ADP + 1-phosphatidyl-1D-myo-inositol 4,5-bisphosphate (1-18:0, 2-18:1) | nucleus | 2.7.1.68 | MSS4 | 22345606
phosphatidylinositol 4-kinase (1-18:1, 2-18:1), nucleus | ATP + H+ + 1-phosphatidyl-1D-myo-inositol (1-18:1, 2-18:1) => ADP + 1-phosphatidyl-1D-myo-inositol 4-phosphate (1-18:1, 2-18:1) | nucleus | 2.7.1.67 | PIK1 | 22345606
PI 4-P 5-kinase (1-18:1, 2-18:1), nucleus | ATP + H+ + 1-phosphatidyl-1D-myo-inositol 4-phosphate (1-18:1, 2-18:1) => ADP + 1-phosphatidyl-1D-myo-inositol 4,5-bisphosphate (1-18:1, 2-18:1) | nucleus | 2.7.1.68 | MSS4 | 22345606
PI 3,5-P2 phosphatase (1-16:0, 2-16:1), cell envelope | H2O + 1-phosphatidyl-1D-myo-inositol 3,5-bisphosphate (1-16:0, 2-16:1) => 2 H+ + 1-phosphatidyl-1D-myo-inositol 3-phosphate (1-16:0, 2-16:1) + phosphate | cell envelope | 3.1.3.-, 3.1.3.36 | INP52 or INP53 | 22345606
PI 3-P phosphatase (1-16:0, 2-16:1), cell envelope | H2O + 1-phosphatidyl-1D-myo-inositol 3-phosphate (1-16:0, 2-16:1) => 2 H+ + 1-phosphatidyl-1D-myo-inositol (1-16:0, 2-16:1) + phosphate | cell envelope | 3.1.3.-, 3.1.3.36 | INP52 or INP53 | 22345606
phosphatidylinositol 4-kinase (1-16:0, 2-16:1), cell envelope | H+ + ATP + 1-phosphatidyl-1D-myo-inositol (1-16:0, 2-16:1) => ADP + 1-phosphatidyl-1D-myo-inositol 4-phosphate (1-16:0, 2-16:1) | cell envelope | 2.7.1.67 | LSB6 or STT4 | 22345606
PI 4-P 5-kinase (1-16:0, 2-16:1), cell envelope | H+ + ATP + 1-phosphatidyl-1D-myo-inositol 4-phosphate (1-16:0, 2-16:1) => ADP + 1-phosphatidyl-1D-myo-inositol 4,5-bisphosphate (1-16:0, 2-16:1) | cell envelope | 2.7.1.68 | MSS4 | 22345606
PI 4,5-P2 phosphatase (1-16:0, 2-16:1), cell envelope | 1-phosphatidyl-1D-myo-inositol 4,5-bisphosphate (1-16:0, 2-16:1) + H2O => 2 H+ + 1-phosphatidyl-1D-myo-inositol 4-phosphate (1-16:0, 2-16:1) + phosphate | cell envelope | 3.1.3.-, 3.1.3.36 | INP51 or INP52 or INP53 | 22345606
PI 4-P phosphatase (1-16:0, 2-16:1), cell envelope | 1-phosphatidyl-1D-myo-inositol 4-phosphate (1-16:0, 2-16:1) + H2O => 2 H+ + 1-phosphatidyl-1D-myo-inositol (1-16:0, 2-16:1) + phosphate | cell envelope | 3.1.3.-, 3.1.3.36 | INP52 or INP53 | 22345606
PI 3,5-P2 phosphatase (1-16:1, 2-16:1), cell envelope | H2O + 1-phosphatidyl-1D-myo-inositol 3,5-bisphosphate (1-16:1, 2-16:1) => 2 H+ + phosphate + 1-phosphatidyl-1D-myo-inositol 3-phosphate (1-16:1, 2-16:1) | cell envelope | 3.1.3.-, 3.1.3.36 | INP52 or INP53 | 22345606
PI 3-P phosphatase (1-16:1, 2-16:1), cell envelope | H2O + 1-phosphatidyl-1D-myo-inositol 3-phosphate (1-16:1, 2-16:1) => 2 H+ + 1-phosphatidyl-1D-myo-inositol (1-16:1, 2-16:1) + phosphate | cell envelope | 3.1.3.-, 3.1.3.36 | INP52 or INP53 | 22345606
phosphatidylinositol 4-kinase (1-16:1, 2-16:1), cell envelope | H+ + ATP + 1-phosphatidyl-1D-myo-inositol (1-16:1, 2-16:1) => ADP + 1-phosphatidyl-1D-myo-inositol 4-phosphate (1-16:1, 2-16:1) | cell envelope | 2.7.1.67 | LSB6 or STT4 | 22345606
PI 4-P 5-kinase (1-16:1, 2-16:1), cell envelope | H+ + ATP + 1-phosphatidyl-1D-myo-inositol 4-phosphate (1-16:1, 2-16:1) => ADP + 1-phosphatidyl-1D-myo-inositol 4,5-bisphosphate (1-16:1, 2-16:1) | cell envelope | 2.7.1.68 | MSS4 | 22345606
PI 4,5-P2 phosphatase (1-16:1, 2-16:1), cell envelope | 1-phosphatidyl-1D-myo-inositol 4,5-bisphosphate (1-16:1, 2-16:1) + H2O => 2 H+ + 1-phosphatidyl-1D-myo-inositol 4-phosphate (1-16:1, 2-16:1) + phosphate | cell envelope | 3.1.3.-, 3.1.3.36 | INP51 or INP52 or INP53 | 22345606
PI 4-P phosphatase (1-16:1, 2-16:1), cell envelope | 1-phosphatidyl-1D-myo-inositol 4-phosphate (1-16:1, 2-16:1) + H2O => 2 H+ + 1-phosphatidyl-1D-myo-inositol (1-16:1, 2-16:1) + phosphate | cell envelope | 3.1.3.-, 3.1.3.36 | INP52 or INP53 | 22345606
PI 3,5-P2 phosphatase (1-18:0, 2-16:1), cell envelope | H2O + 1-phosphatidyl-1D-myo-inositol 3,5-bisphosphate (1-18:0, 2-16:1) => 2 H+ + phosphate + 1-phosphatidyl-1D-myo-inositol 3-phosphate (1-18:0, 2-16:1) | cell envelope | 3.1.3.-, 3.1.3.36 | INP52 or INP53 | 22345606
PI 3-P phosphatase (1-18:0, 2-16:1), cell envelope | H2O + 1-phosphatidyl-1D-myo-inositol 3-phosphate (1-18:0, 2-16:1) => 2 H+ + 1-phosphatidyl-1D-myo-inositol (1-18:0, 2-16:1) + phosphate | cell envelope | 3.1.3.-, 3.1.3.36 | INP52 or INP53 | 22345606
phosphatidylinositol 4-kinase (1-18:0, 2-16:1), cell envelope | H+ + ATP + 1-phosphatidyl-1D-myo-inositol (1-18:0, 2-16:1) => ADP + 1-phosphatidyl-1D-myo-inositol 4-phosphate (1-18:0, 2-16:1) | cell envelope | 2.7.1.67 | LSB6 or STT4 | 22345606
PI 4-P 5-kinase (1-18:0, 2-16:1), cell envelope | H+ + ATP + 1-phosphatidyl-1D-myo-inositol 4-phosphate (1-18:0, 2-16:1) => ADP + 1-phosphatidyl-1D-myo-inositol 4,5-bisphosphate (1-18:0, 2-16:1) | cell envelope | 2.7.1.68 | MSS4 | 22345606
PI 4,5-P2 phosphatase (1-18:0, 2-16:1), cell envelope | 1-phosphatidyl-1D-myo-inositol 4,5-bisphosphate (1-18:0, 2-16:1) + H2O => 2 H+ + 1-phosphatidyl-1D-myo-inositol 4-phosphate (1-18:0, 2-16:1) + phosphate | cell envelope | 3.1.3.-, 3.1.3.36 | INP51 or INP52 or INP53 | 22345606
PI 4-P phosphatase (1-18:0, 2-16:1), cell envelope | 1-phosphatidyl-1D-myo-inositol 4-phosphate (1-18:0, 2-16:1) + H2O => 2 H+ + 1-phosphatidyl-1D-myo-inositol (1-18:0, 2-16:1) + phosphate | cell envelope | 3.1.3.-, 3.1.3.36 | INP52 or INP53 | 22345606
PI 3,5-P2 phosphatase (1-18:1, 2-16:1), cell envelope | H2O + 1-phosphatidyl-1D-myo-inositol 3,5-bisphosphate (1-18:1, 2-16:1) => 2 H+ + phosphate + 1-phosphatidyl-1D-myo-inositol 3-phosphate (1-18:1, 2-16:1) | cell envelope | 3.1.3.-, 3.1.3.36 | INP52 or INP53 | 22345606
PI 3-P phosphatase (1-18:1, 2-16:1), cell envelope | H2O + 1-phosphatidyl-1D-myo-inositol 3-phosphate (1-18:1, 2-16:1) => 2 H+ + 1-phosphatidyl-1D-myo-inositol (1-18:1, 2-16:1) + phosphate | cell envelope | 3.1.3.-, 3.1.3.36 | INP52 or INP53 | 22345606
phosphatidylinositol 4-kinase (1-18:1, 2-16:1), cell envelope | H+ + ATP + 1-phosphatidyl-1D-myo-inositol (1-18:1, 2-16:1) => ADP + 1-phosphatidyl-1D-myo-inositol 4-phosphate (1-18:1, 2-16:1) | cell envelope | 2.7.1.67 | LSB6 or STT4 | 22345606
PI 4-P 5-kinase (1-18:1, 2-16:1), cell envelope | H+ + ATP + 1-phosphatidyl-1D-myo-inositol 4-phosphate (1-18:1, 2-16:1) => ADP + 1-phosphatidyl-1D-myo-inositol 4,5-bisphosphate (1-18:1, 2-16:1) | cell envelope | 2.7.1.68 | MSS4 | 22345606
PI 4,5-P2 phosphatase (1-18:1, 2-16:1), cell envelope | 1-phosphatidyl-1D-myo-inositol 4,5-bisphosphate (1-18:1, 2-16:1) + H2O => 2 H+ + 1-phosphatidyl-1D-myo-inositol 4-phosphate (1-18:1, 2-16:1) + phosphate | cell envelope | 3.1.3.-, 3.1.3.36 | INP51 or INP52 or INP53 | 22345606
PI 4-P phosphatase (1-18:1, 2-16:1), cell envelope | 1-phosphatidyl-1D-myo-inositol 4-phosphate (1-18:1, 2-16:1) + H2O => 2 H+ + 1-phosphatidyl-1D-myo-inositol (1-18:1, 2-16:1) + phosphate | cell envelope | 3.1.3.-, 3.1.3.36 | INP52 or INP53 | 22345606
PI 3,5-P2 phosphatase (1-16:0, 2-18:1), cell envelope | H2O + 1-phosphatidyl-1D-myo-inositol 3,5-bisphosphate (1-16:0, 2-18:1) => 2 H+ + phosphate + 1-phosphatidyl-1D-myo-inositol 3-phosphate (1-16:0, 2-18:1) | cell envelope | 3.1.3.-, 3.1.3.36 | INP52 or INP53 | 22345606
PI 3-P phosphatase (1-16:0, 2-18:1), cell envelope | H2O + 1-phosphatidyl-1D-myo-inositol 3-phosphate (1-16:0, 2-18:1) => 2 H+ + 1-phosphatidyl-1D-myo-inositol (1-16:0, 2-18:1) + phosphate | cell envelope | 3.1.3.-, 3.1.3.36 | INP52 or INP53 | 22345606
phosphatidylinositol 4-kinase (1-16:0, 2-18:1), cell envelope | H+ + ATP + 1-phosphatidyl-1D-myo-inositol (1-16:0, 2-18:1) => ADP + 1-phosphatidyl-1D-myo-inositol 4-phosphate (1-16:0, 2-18:1) | cell envelope | 2.7.1.67 | LSB6 or STT4 | 22345606
PI 4-P 5-kinase (1-16:0, 2-18:1), cell envelope | H+ + ATP + 1-phosphatidyl-1D-myo-inositol 4-phosphate (1-16:0, 2-18:1) => ADP + 1-phosphatidyl-1D-myo-inositol 4,5-bisphosphate (1-16:0, 2-18:1) | cell envelope | 2.7.1.68 | MSS4 | 22345606
PI 4,5-P2 phosphatase (1-16:0, 2-18:1), cell envelope | 1-phosphatidyl-1D-myo-inositol 4,5-bisphosphate (1-16:0, 2-18:1) + H2O => 2 H+ + 1-phosphatidyl-1D-myo-inositol 4-phosphate (1-16:0, 2-18:1) + phosphate | cell envelope | 3.1.3.-, 3.1.3.36 | INP51 or INP52 or INP53 | 22345606
PI 4-P phosphatase (1-16:0, 2-18:1), cell envelope | 1-phosphatidyl-1D-myo-inositol 4-phosphate (1-16:0, 2-18:1) + H2O => 2 H+ + 1-phosphatidyl-1D-myo-inositol (1-16:0, 2-18:1) + phosphate | cell envelope | 3.1.3.-, 3.1.3.36 | INP52 or INP53 | 22345606
PI 3,5-P2 phosphatase (1-16:1, 2-18:1), cell envelope | H2O + 1-phosphatidyl-1D-myo-inositol 3,5-bisphosphate (1-16:1, 2-18:1) => 2 H+ + phosphate + 1-phosphatidyl-1D-myo-inositol 3-phosphate (1-16:1, 2-18:1) | cell envelope | 3.1.3.-, 3.1.3.36 | INP52 or INP53 | 22345606
PI 3-P phosphatase (1-16:1, 2-18:1), cell envelope | H2O + 1-phosphatidyl-1D-myo-inositol 3-phosphate (1-16:1, 2-18:1) => 2 H+ + 1-phosphatidyl-1D-myo-inositol (1-16:1, 2-18:1) + phosphate | cell envelope | 3.1.3.-, 3.1.3.36 | INP52 or INP53 | 22345606
phosphatidylinositol 4-kinase (1-16:1, 2-18:1), cell envelope | H+ + ATP + 1-phosphatidyl-1D-myo-inositol (1-16:1, 2-18:1) => ADP + 1-phosphatidyl-1D-myo-inositol 4-phosphate (1-16:1, 2-18:1) | cell envelope | 2.7.1.67 | LSB6 or STT4 | 22345606
PI 4-P 5-kinase (1-16:1, 2-18:1), cell envelope | H+ + ATP + 1-phosphatidyl-1D-myo-inositol 4-phosphate (1-16:1, 2-18:1) => ADP + 1-phosphatidyl-1D-myo-inositol 4,5-bisphosphate (1-16:1, 2-18:1) | cell envelope | 2.7.1.68 | MSS4 | 22345606
PI 4,5-P2 phosphatase (1-16:1, 2-18:1), cell envelope | 1-phosphatidyl-1D-myo-inositol 4,5-bisphosphate (1-16:1, 2-18:1) + H2O => 2 H+ + 1-phosphatidyl-1D-myo-inositol 4-phosphate (1-16:1, 2-18:1) + phosphate | cell envelope | 3.1.3.-, 3.1.3.36 | INP51 or INP52 or INP53 | 22345606
PI 4-P phosphatase (1-16:1, 2-18:1), cell envelope | 1-phosphatidyl-1D-myo-inositol 4-phosphate (1-16:1, 2-18:1) + H2O => 2 H+ + 1-phosphatidyl-1D-myo-inositol (1-16:1, 2-18:1) + phosphate | cell envelope | 3.1.3.-, 3.1.3.36 | INP52 or INP53 | 22345606
PI 3,5-P2 phosphatase (1-18:0, 2-18:1), cell envelope | H2O + 1-phosphatidyl-1D-myo-inositol 3,5-bisphosphate (1-18:0, 2-18:1) => 2 H+ + phosphate + 1-phosphatidyl-1D-myo-inositol 3-phosphate (1-18:0, 2-18:1) | cell envelope | 3.1.3.-, 3.1.3.36 | INP52 or INP53 | 22345606
PI 3-P phosphatase (1-18:0, 2-18:1), cell envelope | H2O + 1-phosphatidyl-1D-myo-inositol 3-phosphate (1-18:0, 2-18:1) => 2 H+ + 1-phosphatidyl-1D-myo-inositol (1-18:0, 2-18:1) + phosphate | cell envelope | 3.1.3.-, 3.1.3.36 | INP52 or INP53 | 22345606
phosphatidylinositol 4-kinase (1-18:0, 2-18:1), cell envelope | H+ + ATP + 1-phosphatidyl-1D-myo-inositol (1-18:0, 2-18:1) => ADP + 1-phosphatidyl-1D-myo-inositol 4-phosphate (1-18:0, 2-18:1) | cell envelope | 2.7.1.67 | LSB6 or STT4 | 22345606
PI 4-P 5-kinase (1-18:0, 2-18:1), cell envelope | H+ + ATP + 1-phosphatidyl-1D-myo-inositol 4-phosphate (1-18:0, 2-18:1) => ADP + 1-phosphatidyl-1D-myo-inositol 4,5-bisphosphate (1-18:0, 2-18:1) | cell envelope | 2.7.1.68 | MSS4 | 22345606
PI 4,5-P2 phosphatase (1-18:0, 2-18:1), cell envelope | 1-phosphatidyl-1D-myo-inositol 4,5-bisphosphate (1-18:0, 2-18:1) + H2O => 2 H+ + 1-phosphatidyl-1D-myo-inositol 4-phosphate (1-18:0, 2-18:1) + phosphate | cell envelope | 3.1.3.-, 3.1.3.36 | INP51 or INP52 or INP53 | 22345606
PI 4-P phosphatase (1-18:0, 2-18:1), cell envelope | 1-phosphatidyl-1D-myo-inositol 4-phosphate (1-18:0, 2-18:1) + H2O => 2 H+ + 1-phosphatidyl-1D-myo-inositol (1-18:0, 2-18:1) + phosphate | cell envelope | 3.1.3.-, 3.1.3.36 | INP52 or INP53 | 22345606
PI 3,5-P2 phosphatase (1-18:1, 2-18:1), cell envelope | H2O + 1-phosphatidyl-1D-myo-inositol 3,5-bisphosphate (1-18:1, 2-18:1) => 2 H+ + phosphate + 1-phosphatidyl-1D-myo-inositol 3-phosphate (1-18:1, 2-18:1) | cell envelope | 3.1.3.-, 3.1.3.36 | INP52 or INP53 | 22345606
PI 3-P phosphatase (1-18:1, 2-18:1), cell envelope | H2O + 1-phosphatidyl-1D-myo-inositol 3-phosphate (1-18:1, 2-18:1) => 2 H+ + 1-phosphatidyl-1D-myo-inositol (1-18:1, 2-18:1) + phosphate | cell envelope | 3.1.3.-, 3.1.3.36 | INP52 or INP53 | 22345606
phosphatidylinositol 4-kinase (1-18:1, 2-18:1), cell envelope | H+ + ATP + 1-phosphatidyl-1D-myo-inositol (1-18:1, 2-18:1) => ADP + 1-phosphatidyl-1D-myo-inositol 4-phosphate (1-18:1, 2-18:1) | cell envelope | 2.7.1.67 | LSB6 or STT4 | 22345606
PI 4-P 5-kinase (1-18:1, 2-18:1), cell envelope | H+ + ATP + 1-phosphatidyl-1D-myo-inositol 4-phosphate (1-18:1, 2-18:1) => ADP + 1-phosphatidyl-1D-myo-inositol 4,5-bisphosphate (1-18:1, 2-18:1) | cell envelope | 2.7.1.68 | MSS4 | 22345606
PI 4,5-P2 phosphatase (1-18:1, 2-18:1), cell envelope | 1-phosphatidyl-1D-myo-inositol 4,5-bisphosphate (1-18:1, 2-18:1) + H2O => 2 H+ + 1-phosphatidyl-1D-myo-inositol 4-phosphate (1-18:1, 2-18:1) + phosphate | cell envelope | 3.1.3.-, 3.1.3.36 | INP51 or INP52 or INP53 | 22345606
PI 4-P phosphatase (1-18:1, 2-18:1), cell envelope | 1-phosphatidyl-1D-myo-inositol 4-phosphate (1-18:1, 2-18:1) + H2O => 2 H+ + 1-phosphatidyl-1D-myo-inositol (1-18:1, 2-18:1) + phosphate | cell envelope | 3.1.3.-, 3.1.3.36 | INP52 or INP53 | 22345606
PI 3,5-P2 phosphatase (1-16:0, 2-16:1), cytoplasm | H2O + 1-phosphatidyl-1D-myo-inositol 3,5-bisphosphate (1-16:0, 2-16:1) => 2 H+ + phosphate + 1-phosphatidyl-1D-myo-inositol 3-phosphate (1-16:0, 2-16:1) | cytoplasm | 3.1.3.-, 3.1.3.36 | INP52 or INP53 | 22345606
PI 3-P phosphatase (1-16:0, 2-16:1), cytoplasm | H2O + 1-phosphatidyl-1D-myo-inositol 3-phosphate (1-16:0, 2-16:1) => 2 H+ + phosphate + 1-phosphatidyl-1D-myo-inositol (1-16:0, 2-16:1) | cytoplasm | 3.1.3.-, 3.1.3.36, 3.1.3.64 | YMR1 or INP52 or INP53 | 22345606
PI 3,5-P2 phosphatase (1-16:1, 2-16:1), cytoplasm | H2O + 1-phosphatidyl-1D-myo-inositol 3,5-bisphosphate (1-16:1, 2-16:1) => 2 H+ + phosphate + 1-phosphatidyl-1D-myo-inositol 3-phosphate (1-16:1, 2-16:1) | cytoplasm | 3.1.3.-, 3.1.3.36 | INP52 or INP53 | 22345606
PI 3-P phosphatase (1-16:1, 2-16:1), cytoplasm | H2O + 1-phosphatidyl-1D-myo-inositol 3-phosphate (1-16:1, 2-16:1) => 2 H+ + phosphate + 1-phosphatidyl-1D-myo-inositol (1-16:1, 2-16:1) | cytoplasm | 3.1.3.-, 3.1.3.36, 3.1.3.64 | YMR1 or INP52 or INP53 | 22345606
PI 3,5-P2 phosphatase (1-18:0, 2-16:1), cytoplasm | H2O + 1-phosphatidyl-1D-myo-inositol 3,5-bisphosphate (1-18:0, 2-16:1) => 2 H+ + phosphate + 1-phosphatidyl-1D-myo-inositol 3-phosphate (1-18:0, 2-16:1) | cytoplasm | 3.1.3.-, 3.1.3.36 | INP52 or INP53 | 22345606
PI 3-P phosphatase (1-18:0, 2-16:1), cytoplasm | H2O + 1-phosphatidyl-1D-myo-inositol 3-phosphate (1-18:0, 2-16:1) => 2 H+ + phosphate + 1-phosphatidyl-1D-myo-inositol (1-18:0, 2-16:1) | cytoplasm | 3.1.3.-, 3.1.3.36, 3.1.3.64 | YMR1 or INP52 or INP53 | 22345606
PI 3,5-P2 phosphatase (1-18:1, 2-16:1), cytoplasm | H2O + 1-phosphatidyl-1D-myo-inositol 3,5-bisphosphate (1-18:1, 2-16:1) => 2 H+ + phosphate + 1-phosphatidyl-1D-myo-inositol 3-phosphate (1-18:1, 2-16:1) | cytoplasm | 3.1.3.-, 3.1.3.36 | INP52 or INP53 | 22345606
PI 3-P phosphatase (1-18:1, 2-16:1), cytoplasm | H2O + 1-phosphatidyl-1D-myo-inositol 3-phosphate (1-18:1, 2-16:1) => 2 H+ + phosphate + 1-phosphatidyl-1D-myo-inositol (1-18:1, 2-16:1) | cytoplasm | 3.1.3.-, 3.1.3.36, 3.1.3.64 | YMR1 or INP52 or INP53 | 22345606
PI 3,5-P2 phosphatase (1-16:0, 2-18:1), cytoplasm | H2O + 1-phosphatidyl-1D-myo-inositol 3,5-bisphosphate (1-16:0, 2-18:1) => 2 H+ + phosphate + 1-phosphatidyl-1D-myo-inositol 3-phosphate (1-16:0, 2-18:1) | cytoplasm | 3.1.3.-, 3.1.3.36 | INP52 or INP53 | 22345606
PI 3-P phosphatase (1-16:0, 2-18:1), cytoplasm | H2O + 1-phosphatidyl-1D-myo-inositol 3-phosphate (1-16:0, 2-18:1) => 2 H+ + phosphate + 1-phosphatidyl-1D-myo-inositol (1-16:0, 2-18:1) | cytoplasm | 3.1.3.-, 3.1.3.36, 3.1.3.64 | YMR1 or INP52 or INP53 | 22345606
PI 3,5-P2 phosphatase (1-16:1, 2-18:1), cytoplasm | H2O + 1-phosphatidyl-1D-myo-inositol 3,5-bisphosphate (1-16:1, 2-18:1) => 2 H+ + phosphate + 1-phosphatidyl-1D-myo-inositol 3-phosphate (1-16:1, 2-18:1) | cytoplasm | 3.1.3.-, 3.1.3.36 | INP52 or INP53 | 22345606
PI 3-P phosphatase (1-16:1, 2-18:1), cytoplasm | H2O + 1-phosphatidyl-1D-myo-inositol 3-phosphate (1-16:1, 2-18:1) => 2 H+ + phosphate + 1-phosphatidyl-1D-myo-inositol (1-16:1, 2-18:1) | cytoplasm | 3.1.3.-, 3.1.3.36, 3.1.3.64 | YMR1 or INP52 or INP53 | 22345606
PI 3,5-P2 phosphatase (1-18:0, 2-18:1), cytoplasm | H2O + 1-phosphatidyl-1D-myo-inositol 3,5-bisphosphate (1-18:0, 2-18:1) => 2 H+ + phosphate + 1-phosphatidyl-1D-myo-inositol 3-phosphate (1-18:0, 2-18:1) | cytoplasm | 3.1.3.-, 3.1.3.36 | INP52 or INP53 | 22345606
PI 3-P phosphatase (1-18:0, 2-18:1), cytoplasm | H2O + 1-phosphatidyl-1D-myo-inositol 3-phosphate (1-18:0, 2-18:1) => 2 H+ + phosphate + 1-phosphatidyl-1D-myo-inositol (1-18:0, 2-18:1) | cytoplasm | 3.1.3.-, 3.1.3.36, 3.1.3.64 | YMR1 or INP52 or INP53 | 22345606
PI 3,5-P2 phosphatase (1-18:1, 2-18:1), cytoplasm | H2O + 1-phosphatidyl-1D-myo-inositol 3,5-bisphosphate (1-18:1, 2-18:1) => 2 H+ + phosphate + 1-phosphatidyl-1D-myo-inositol 3-phosphate (1-18:1, 2-18:1) | cytoplasm | 3.1.3.-, 3.1.3.36 | INP52 or INP53 | 22345606
PI 3-P phosphatase (1-18:1, 2-18:1), cytoplasm | H2O + 1-phosphatidyl-1D-myo-inositol 3-phosphate (1-18:1, 2-18:1) => 2 H+ + phosphate + 1-phosphatidyl-1D-myo-inositol (1-18:1, 2-18:1) | cytoplasm | 3.1.3.-, 3.1.3.36, 3.1.3.64 | YMR1 or INP52 or INP53 | 22345606
PI 4,5-P2 phosphatase (1-16:0, 2-16:1), cytoplasm | H2O + 1-phosphatidyl-1D-myo-inositol 4,5-bisphosphate (1-16:0, 2-16:1) => 2 H+ + phosphate + 1-phosphatidyl-1D-myo-inositol 4-phosphate (1-16:0, 2-16:1) | cytoplasm | 3.1.3.-, 3.1.3.36 | INP51 or INP52 or INP53 | 22345606
PI 4-P phosphatase (1-16:0, 2-16:1), cytoplasm | H2O + 1-phosphatidyl-1D-myo-inositol 4-phosphate (1-16:0, 2-16:1) => 2 H+ + phosphate + 1-phosphatidyl-1D-myo-inositol (1-16:0, 2-16:1) | cytoplasm | 3.1.3.-, 3.1.3.36 | INP52 or INP53 | 22345606
PI 4,5-P2 phosphatase (1-16:1, 2-16:1), cytoplasm | H2O + 1-phosphatidyl-1D-myo-inositol 4,5-bisphosphate (1-16:1, 2-16:1) => 2 H+ + phosphate + 1-phosphatidyl-1D-myo-inositol 4-phosphate (1-16:1, 2-16:1) | cytoplasm | 3.1.3.-, 3.1.3.36 | INP51 or INP52 or INP53 | 22345606
PI 4-P phosphatase (1-16:1, 2-16:1), cytoplasm | H2O + 1-phosphatidyl-1D-myo-inositol 4-phosphate (1-16:1, 2-16:1) => 2 H+ + phosphate + 1-phosphatidyl-1D-myo-inositol (1-16:1, 2-16:1) | cytoplasm | 3.1.3.-, 3.1.3.36 | INP52 or INP53 | 22345606
PI 4,5-P2 phosphatase (1-18:0, 2-16:1), cytoplasm | H2O + 1-phosphatidyl-1D-myo-inositol 4,5-bisphosphate (1-18:0, 2-16:1) => 2 H+ + phosphate + 1-phosphatidyl-1D-myo-inositol 4-phosphate (1-18:0, 2-16:1) | cytoplasm | 3.1.3.-, 3.1.3.36 | INP51 or INP52 or INP53 | 22345606
PI 4-P phosphatase (1-18:0, 2-16:1), cytoplasm | H2O + 1-phosphatidyl-1D-myo-inositol 4-phosphate (1-18:0, 2-16:1) => 2 H+ + phosphate + 1-phosphatidyl-1D-myo-inositol (1-18:0, 2-16:1) | cytoplasm | 3.1.3.-, 3.1.3.36 | INP52 or INP53 | 22345606
PI 4,5-P2 phosphatase (1-18:1, 2-16:1), cytoplasm | H2O + 1-phosphatidyl-1D-myo-inositol 4,5-bisphosphate (1-18:1, 2-16:1) => 2 H+ + phosphate + 1-phosphatidyl-1D-myo-inositol 4-phosphate (1-18:1, 2-16:1) | cytoplasm | 3.1.3.-, 3.1.3.36 | INP51 or INP52 or INP53 | 22345606
PI 4-P phosphatase (1-18:1, 2-16:1), cytoplasm | H2O + 1-phosphatidyl-1D-myo-inositol 4-phosphate (1-18:1, 2-16:1) => 2 H+ + phosphate + 1-phosphatidyl-1D-myo-inositol (1-18:1, 2-16:1) | cytoplasm | 3.1.3.-, 3.1.3.36 | INP52 or INP53 | 22345606
PI 4,5-P2 phosphatase (1-16:0, 2-18:1), cytoplasm | H2O + 1-phosphatidyl-1D-myo-inositol 4,5-bisphosphate (1-16:0, 2-18:1) => 2 H+ + phosphate + 1-phosphatidyl-1D-myo-inositol 4-phosphate (1-16:0, 2-18:1) | cytoplasm | 3.1.3.-, 3.1.3.36 | INP51 or INP52 or INP53 | 22345606
PI 4-P phosphatase (1-16:0, 2-18:1), cytoplasm | H2O + 1-phosphatidyl-1D-myo-inositol 4-phosphate (1-16:0, 2-18:1) => 2 H+ + phosphate + 1-phosphatidyl-1D-myo-inositol (1-16:0, 2-18:1) | cytoplasm | 3.1.3.-, 3.1.3.36 | INP52 or INP53 | 22345606
PI 4,5-P2 phosphatase (1-16:1, 2-18:1), cytoplasm | H2O + 1-phosphatidyl-1D-myo-inositol 4,5-bisphosphate (1-16:1, 2-18:1) => 2 H+ + phosphate + 1-phosphatidyl-1D-myo-inositol 4-phosphate (1-16:1, 2-18:1) | cytoplasm | 3.1.3.-, 3.1.3.36 | INP51 or INP52 or INP53 | 22345606
PI 4-P phosphatase (1-16:1, 2-18:1), cytoplasm | H2O + 1-phosphatidyl-1D-myo-inositol 4-phosphate (1-16:1, 2-18:1) => 2 H+ + phosphate + 1-phosphatidyl-1D-myo-inositol (1-16:1, 2-18:1) | cytoplasm | 3.1.3.-, 3.1.3.36 | INP52 or INP53 | 22345606
PI 4,5-P2 phosphatase (1-18:0, 2-18:1), cytoplasm | H2O + 1-phosphatidyl-1D-myo-inositol 4,5-bisphosphate (1-18:0, 2-18:1) => 2 H+ + phosphate + 1-phosphatidyl-1D-myo-inositol 4-phosphate (1-18:0, 2-18:1) | cytoplasm | 3.1.3.-, 3.1.3.36 | INP51 or INP52 or INP53 | 22345606
PI 4-P phosphatase (1-18:0, 2-18:1), cytoplasm | H2O + 1-phosphatidyl-1D-myo-inositol 4-phosphate (1-18:0, 2-18:1) => 2 H+ + phosphate + 1-phosphatidyl-1D-myo-inositol (1-18:0, 2-18:1) | cytoplasm | 3.1.3.-, 3.1.3.36 | INP52 or INP53 | 22345606
PI 4,5-P2 phosphatase (1-18:1, 2-18:1), cytoplasm | H2O + 1-phosphatidyl-1D-myo-inositol 4,5-bisphosphate (1-18:1, 2-18:1) => 2 H+ + phosphate + 1-phosphatidyl-1D-myo-inositol 4-phosphate (1-18:1, 2-18:1) | cytoplasm | 3.1.3.-, 3.1.3.36 | INP51 or INP52 or INP53 | 22345606
PI 4-P phosphatase (1-18:1, 2-18:1), cytoplasm | H2O + 1-phosphatidyl-1D-myo-inositol 4-phosphate (1-18:1, 2-18:1) => 2 H+ + phosphate + 1-phosphatidyl-1D-myo-inositol (1-18:1, 2-18:1) | cytoplasm | 3.1.3.-, 3.1.3.36 | INP52 or INP53 | 22345606

Genes: VIP1, DDP1, INM2, INM1, INO1, PIS1, LSB6, STT4, PIK1, MSS4, INP52, INP53, YMR1, INP51